Riboflavin metabolism in an organism or community that the file does not name
Subsystem of bin20.mdl (vicru93/Community-scale-metabolic-modelling-in-AD), a genome-scale metabolic model of an organism or community that the file does not name. It holds 9 reactions and 8 genes.
The model file names no subsystems; reactions are grouped by the subsystem or pathway that their identifiers have in BiGG, VMH, KEGG or MetaCyc, so a group may be only a fragment of its pathway.

reaction | equation | compartment | EC | gene rule | PMID
D-ribulose 5-phosphate formate-lyase (L-3,4-dihydroxybutan-2-one 4-phosphate-forming) | D-Ribulose5-phosphate => Formate + H+ + 3-4-dihydroxy-2-butanone4-phosphate | cytosol | 4.1.99.12 | Petrimonas_sp002356435.CDS.2228 | -
5-amino-6-(D-ribitylamino)uracil butanedionetransferase | 4--1-D-Ribitylamino-5-aminouracil + 3-4-dihydroxy-2-butanone4-phosphate => 2 H2O + Phosphate + H+ + 6-7-Dimethyl-8--1-D-ribityllumazine | cytosol | 2.5.1.78 | Petrimonas_sp002356435.CDS.1805_mRNA and Petrimonas_sp002356435.CDS.1805 | -
6,7-Dimethyl-8-(1-D-ribityl)lumazine:6,7-dimethyl-8-(1-D-ribityl)lumazine 2,3-butanediyltransferase | H+ + 2 6-7-Dimethyl-8--1-D-ribityllumazine => Riboflavin + 4--1-D-Ribitylamino-5-aminouracil | cytosol | 2.5.1.9 | Petrimonas_sp002356435.CDS.1285_mRNA and Petrimonas_sp002356435.CDS.1285 | -
ATP:riboflavin 5'-phosphotransferase | ATP + Riboflavin <=> ADP + FMN + H+ | cytosol | 2.7.1.26 | Petrimonas_sp002356435.CDS.2616 and Petrimonas_sp002356435.CDS.1550 | -
ATP:FMN adenylyltransferase | ATP + FMN => PPi + FAD | cytosol | 2.7.7.2 | Petrimonas_sp002356435.CDS.2616 and Petrimonas_sp002356435.CDS.1550 | -
GTP 7,8-8,9-dihydrolase (diphosphate-forming) | 3 H2O + GTP => PPi + Formate + 3 H+ + 2,5-Diamino-6-(5'-phosphoribosylamino)-4-pyrimidineone | cytosol | 3.5.4.25 | Petrimonas_sp002356435.CDS.2228 | -
2,5-Diamino-6-hydroxy-4-(5-phosphoribosylamino)-pyrimidine 2-aminohydrolase | H2O + H+ + 2,5-Diamino-6-(5'-phosphoribosylamino)-4-pyrimidineone => NH3 + 5-Amino-6--5-phosphoribosylaminouracil | cytosol | 3.5.4.26 | Petrimonas_sp002356435.CDS.2602 | -
5-amino-6-(5-phosphoribitylamino)uracil:NADP+ 1'-oxidoreductase | NADP + 5-Amino-6--5-phosphoribitylaminouracil <=> NADPH + H+ + 5-Amino-6--5-phosphoribosylaminouracil | cytosol | 1.1.1.193 | Petrimonas_sp002356435.CDS.2602 | -
2,5-diamino-6-ribitylamino-4(3H)-pyrimidinone 5'-phosphate deaminase | H2O + H+ + 2,5-diamino-6-ribitylamino-4(3H)-pyrimidinone 5'-phosphate => NH3 + 5-Amino-6--5-phosphoribitylaminouracil | cytosol | 3.5.4.- | Petrimonas_sp002356435.CDS.2602 | -

Genes: Petrimonas_sp002356435.CDS.2228, Petrimonas_sp002356435.CDS.2616, Petrimonas_sp002356435.CDS.1550, Petrimonas_sp002356435.CDS.1805_mRNA, Petrimonas_sp002356435.CDS.1805, Petrimonas_sp002356435.CDS.1285_mRNA, Petrimonas_sp002356435.CDS.1285, Petrimonas_sp002356435.CDS.2602